One subsystem of PS_utrecht_gapfilled_RCH2-4-Hydroxybenzoate (NJPBioInfoProjects/bf768_final_project_psimiae_database), a genome-scale metabolic model of an organism or community that the file does not name: 3 reactions.
The model file names no subsystems; reactions are grouped by the subsystem or pathway that their identifiers have in BiGG, VMH, KEGG or MetaCyc, so a group may be only a fragment of its pathway.

1. Phosphoenolpyruvate:UDP-N-acetyl-D-glucosamine 1-carboxyvinyl-transferase, EC 2.5.1.7
   Phosphoenolpyruvate + UDP-N-acetylglucosamine → Phosphate + UDP-N-acetylglucosamine enolpyruvate  (cytosol)

2. UDP-N-acetylmuramate:NADP+ oxidoreductase, EC 1.3.1.98, 1.1.1.158
   UDP-N-acetylglucosamine enolpyruvate + H+ + NADPH → UDP-MurNAc + NADP  (cytosol)

3. Acetyl-CoA:D-glucosamine-1-phosphate N-acetyltransferase, EC 2.3.1.157
   D-Glucosamine1-phosphate + Acetyl-CoA → H+ + N-Acetyl-D-glucosamine1-phosphate + CoA  (cytosol)

Subsystem: Amino sugar and nucleotide sugar metabolism